Pathway: Folate transport and metabolism - Buchnera aphidicola JF99 (Acyrthosiphon pisum)
KEGG pathway bajc04981
Organism: Buchnera aphidicola JF99 (Acyrthosiphon pisum) (Prokaryotes > Bacteria > Enterobacteria > Buchnera)
Projected from a reference pathway through KEGG orthologs, so not all of it need apply to this organism.
Class: Organismal Systems > Digestive system

Genes:
* CWS_00750: dihydrofolate reductase [K00287; EC 1.5.1.3]
* thyA (CWS_02295): thymidylate synthase [K00560; EC 2.1.1.45]
* glyA (CWS_01500): serine hydroxymethyltransferase [K00600; EC 2.1.2.1]
